GCA_030284685.1 (dienerlab/2026_strain_course): CDP-diacylglycerol biosynthesis III
Organism: an organism or community that the file does not name
34 reactions and 2 genes.

- H+ + NADH + Glycerone-phosphate → NAD + Glycerol-3-phosphate in the cytosol. sn-Glycerol-3-phosphate:NAD+ 2-oxidoreductase (EC 1.1.1.94), encoded by JASUZV010000010_1_49. KEGG R00842; MetaNetX MNXR99876.
- H+ + NADPH + Glycerone-phosphate → NADP + Glycerol-3-phosphate in the cytosol. sn-Glycerol-3-phosphate:NADP+ 2-oxidoreductase (EC 1.1.1.94), encoded by JASUZV010000010_1_49. KEGG R00844; MetaNetX MNXR99877.
- Acyl-CoA + 2-Acyl-sn-glycerol 3-phosphate → H+ + CoA + 1,2-diacyl-sn-glycerol 3-phosphate in the cytosol. Acyl-CoA:2-acyl-sn-glycerol-3-phosphate O-acyltransferase (EC 2.3.1.51), encoded by JASUZV010000002_1_42. KEGG R02242; MetaNetX MNXR107401.
- CTP + 1,2-diacyl-sn-glycerol 3-phosphate ⇌ PPi + H+ + CDP-diacylglycerol in the cytosol. CTP:phosphatidate cytidyltransferase (EC 2.7.7.41), no gene assigned. KEGG R01799; MetaNetX MNXR107177.
- H+ + Dodecanoyl-ACP + 1-dodecanoyl-sn-glycerol 3-phosphate → ACP + 1,2-didodecanoyl-sn-glycerol 3-phosphate in the cytosol. 1-tetradecanoyl-sn-glycerol 3-phosphate O-acyltransferase (n-C12:0) (EC 2.3.1.51), encoded by JASUZV010000002_1_42.
- H+ + Myristoyl-ACP + 1-tetradecanoyl-sn-glycerol 3-phosphate ⇌ ACP + 1,2-ditetradecanoyl-sn-glycerol 3-phosphate in the cytosol. 1-tetradecanoyl-sn-glycerol 3-phosphate O-acyltransferase (n-C14:0) (EC 2.3.1.51), encoded by JASUZV010000002_1_42. MetaNetX MNXR120588.
- CTP + 1,2-ditetradecanoyl-sn-glycerol 3-phosphate → PPi + H+ + CDP-1,2-ditetradecanoylglycerol in the cytosol. CDP-diacylglycerol synthetase (n-C14:0) (EC 2.7.7.41), no gene assigned.
- CTP + 1,2-didodecanoyl-sn-glycerol 3-phosphate → PPi + H+ + CDP-1,2-didodecanoylglycerol in the cytosol. CDP-diacylglycerol synthetase (n-C12:0) (EC 2.7.7.41), no gene assigned.
- Tetradecenoyl-ACP + 1-tetradec-7-enoyl-sn-glycerol 3-phosphate → ACP + 1,2-ditetradec-7-enoyl-sn-glycerol 3-phosphate in the cytosol. 1-tetradec-7-enoyl-sn-glycerol 3-phosphate O-acyltransferase (n-C14:1) (EC 2.3.1.51), encoded by JASUZV010000002_1_42.
- CTP + 1,2-ditetradec-7-enoyl-sn-glycerol 3-phosphate → PPi + H+ + CDP-1,2-ditetradec-7-enoylglycerol in the cytosol. CDP-diacylglycerol synthetase (n-C14:1) (EC 2.7.7.41), no gene assigned.
- Palmitoyl-ACP + 1-hexadecanoyl-sn-glycerol 3-phosphate → ACP + 1,2-dihexadecanoyl-sn-glycerol 3-phosphate in the cytosol. 1-hexadecanoyl-sn-glycerol 3-phosphate O-acyltransferase (n-C16:0) (EC 2.3.1.51), encoded by JASUZV010000002_1_42.
- CTP + 1,2-dihexadecanoyl-sn-glycerol 3-phosphate → PPi + H+ + CDP-1,2-dihexadecanoylglycerol in the cytosol. CDP-diacylglycerol synthetase (n-C16:0) (EC 2.7.7.41), no gene assigned.
- Hexadecenoyl-ACP + 1-hexadec-9-enoyl-sn-glycerol 3-phosphate → ACP + 1,2-dihexadec-9-enoyl-sn-glycerol 3-phosphate in the cytosol. 1-hexadec-7-enoyl-sn-glycerol 3-phosphate O-acyltransferase (n-C16:1) (EC 2.3.1.51), encoded by JASUZV010000002_1_42.
- CTP + 1,2-dihexadec-9-enoyl-sn-glycerol 3-phosphate → PPi + H+ + CDP-1,2-dihexadec-9-enoylglycerol in the cytosol. CDP-diacylglycerol synthetase (n-C16:1) (EC 2.7.7.41), no gene assigned.
- H+ + Octadecanoyl-ACP + 1-octadecanoyl-sn-glycerol 3-phosphate → ACP + 1,2-dioctadecanoyl-sn-glycerol 3-phosphate in the cytosol. 1-octadecanoyl-sn-glycerol 3-phosphate O-acyltransferase (n-C18:0) (EC 2.3.1.51), encoded by JASUZV010000002_1_42.
- CTP + 1,2-dioctadecanoyl-sn-glycerol 3-phosphate → PPi + H+ + CDP-1,2-dioctadecanoylglycerol in the cytosol. CDP-diacylglycerol synthetase (n-C18:0) (EC 2.7.7.41), no gene assigned.
- Octadecenoyl-ACP + 1-octadec-11-enoyl-sn-glycerol 3-phosphate → ACP + 1,2-dioctadec-11-enoyl-sn-glycerol 3-phosphate in the cytosol. 1-octadec-7-enoyl-sn-glycerol 3-phosphate O-acyltransferase (n-C18:1) (EC 2.3.1.51), encoded by JASUZV010000002_1_42.
- CTP + 1,2-dioctadec-11-enoyl-sn-glycerol 3-phosphate → PPi + H+ + CDP-1,2-dioctadec-11-enoylglycerol in the cytosol. CDP-diacylglycerol synthetase (n-C18:1) (EC 2.7.7.41), no gene assigned.
- Palmitoyl-CoA + 1-hexadecanoyl-sn-glycerol 3-phosphate → CoA + 1,2-dihexadecanoyl-sn-glycerol 3-phosphate in the cytosol. palmitoyl-1-acylglycerol-3-phosphate O-acyltransferase (EC 2.3.1.51), encoded by JASUZV010000002_1_42.
- H+ + Myristoyl-CoA + 1-tetradecanoyl-sn-glycerol 3-phosphate → CoA + 1,2-ditetradecanoyl-sn-glycerol 3-phosphate in the cytosol. myristoyl-1-acylglycerol-3-phosphate O-acyltransferase (EC 2.3.1.51), encoded by JASUZV010000002_1_42. MetaNetX MNXR120587.
- H+ + 1-octadecanoyl-sn-glycerol 3-phosphate + strcoa → CoA + 1,2-dioctadecanoyl-sn-glycerol 3-phosphate in the cytosol. stearoyl-1-acylglycerol-3-phosphate O-acyltransferase (EC 2.3.1.51), encoded by JASUZV010000002_1_42.
- fa11coa + 1-isoheptadecanoyl-sn-glycerol 3-phosphate → H+ + CoA + 1,2-diisoheptadecanoyl-sn-glycerol 3-phosphate in the cytosol. isoheptadecanoyl-1-acylglycerol-3-phosphate O-acyltransferase (EC 2.3.1.51), encoded by JASUZV010000002_1_42.
- CTP + 1,2-diisoheptadecanoyl-sn-glycerol 3-phosphate ⇌ PPi + H+ + CDP-1,2-diisoheptadecanoylglycerol in the cytosol. isoheptadecanoyl-phosphatidate cytidylyltransferase (EC 2.7.7.41), no gene assigned.
- fa12coa + 1-anteisoheptadecanoyl-sn-glycerol 3-phosphate → H+ + CoA + 1,2-dianteisoheptadecanoyl-sn-glycerol 3-phosphate in the cytosol. anteisoheptadecanoyl-1-acylglycerol-3-phosphate O-acyltransferase (EC 2.3.1.51), encoded by JASUZV010000002_1_42.
- CTP + 1,2-dianteisoheptadecanoyl-sn-glycerol 3-phosphate ⇌ PPi + H+ + CDP-1,2-dianteisoheptadecanoylglycerol in the cytosol. anteisoheptadecanoyl-phosphatidate cytidylyltransferase (EC 2.7.7.41), no gene assigned.
- fa1coa + 1-isotetradecanoyl-sn-glycerol 3-phosphate → H+ + CoA + 1,2-diisotetradecanoyl-sn-glycerol 3-phosphate in the cytosol. isotetradecanoyl-1-acylglycerol-3-phosphate O-acyltransferase (EC 2.3.1.51), encoded by JASUZV010000002_1_42.
- CTP + 1,2-diisotetradecanoyl-sn-glycerol 3-phosphate ⇌ PPi + H+ + CDP-1,2-diisotetradecanoylglycerol in the cytosol. isotetradecanoyl-phosphatidate cytidylyltransferase (EC 2.7.7.41), no gene assigned.
- fa3coa + 1-isopentadecanoyl-sn-glycerol 3-phosphate → H+ + CoA + 1,2-diisopentadecanoyl-sn-glycerol 3-phosphate in the cytosol. isopentadecanoyl-1-acylglycerol-3-phosphate O-acyltransferase (EC 2.3.1.51), encoded by JASUZV010000002_1_42.
- CTP + 1,2-diisopentadecanoyl-sn-glycerol 3-phosphate ⇌ PPi + H+ + CDP-1,2-diisopentadecanoylglycerol in the cytosol. isopentadecanoyl-phosphatidate cytidylyltransferase (EC 2.7.7.41), no gene assigned.
- fa4coa + 1-anteisopentadecanoyl-sn-glycerol 3-phosphate → H+ + CoA + 1,2-dianteisopentadecanoyl-sn-glycerol 3-phosphate in the cytosol. anteisopentadecanoyl-1-acylglycerol-3-phosphate O-acyltransferase (EC 2.3.1.51), encoded by JASUZV010000002_1_42.
- CTP + 1,2-dianteisopentadecanoyl-sn-glycerol 3-phosphate ⇌ PPi + H+ + CDP-1,2-dianteisopentadecanoylglycerol in the cytosol. anteisopentadecanoyl-phosphatidate cytidylyltransferase (EC 2.7.7.41), no gene assigned.
- fa6coa + 1-isohexadecanoyl-sn-glycerol 3-phosphate → H+ + CoA + 1,2-diisohexadecanoyl-sn-glycerol 3-phosphate in the cytosol. isohexadecanoyl-1-acylglycerol-3-phosphate O-acyltransferase (EC 2.3.1.51), encoded by JASUZV010000002_1_42.
- CTP + 1,2-diisohexadecanoyl-sn-glycerol 3-phosphate ⇌ PPi + H+ + CDP-1,2-diisohexadecanoylglycerol in the cytosol. isohexadecanoyl-phosphatidate cytidylyltransferase (EC 2.7.7.41), no gene assigned.
- CTP + 2-O-(3’-hydroxy)geranyl-3-O-geranyl-sn-glycerol → PPi + CDP-2-O-(3’-hydroxy)geranyl-3-O-geranyl-sn-glycerol in the cytosol. CDP-2-O-(3'-hydroxy)geranyl-3-O-geranyl-sn-glycerol synthase (EC 2.7.7.41), no gene assigned.